One subsystem of 2_gapfilling_blastp (AuReMe/MeneVal), a genome-scale metabolic model of an organism or community that the file does not name: 7 reactions and 21 genes.

reaction | equation | compartment | EC | gene rule | PMID
CTP synthase | L-glutamine + H2O => L-glutamate + ammonium | cytosol | - | (c3973) or (c2552) or (c2550) or (c3345) or (c3974) or (c3026) or (c1947) or (c0605) or (c0040) or (c0749) or (c0041) or (c2995) or (c3464) or (c2679) | -
Glutamate 5-kinase | L-glutamate + ATP => γ-L-glutamyl 5-phosphate + ADP | cytosol | - | c0389 | -
Gamma-glutamyl phosphate reductase | H+ + γ-L-glutamyl 5-phosphate + NADPH => NADP+ + L-glutamate-5-semialdehyde + phosphate | cytosol | - | c0390 | -
Ornithine--oxo-glutarate aminotransferase | L-ornithine + 2-oxoglutarate <=> L-glutamate + L-glutamate-5-semialdehyde | cytosol | - | c3828 | -
L-glutamate 5-semialdehyde dehydratase (spontaneous) | H+ + H2O + (S)-1-pyrroline-5-carboxylate <=> L-glutamate-5-semialdehyde | cytosol | - | - | -
Ornithine carbamoyltransferase | L-ornithine + carbamoyl phosphate <=> H+ + L-citrulline + phosphate | cytosol | - | (c5353 and c5348) or (c3448) or (c5353) or (c5348) | -
RXN-14903 | an electron-transfer quinone + L-proline => an electron-transfer quinol + H+ + (S)-1-pyrroline-5-carboxylate | cytosol | - | c1151 | -

Genes: c3973, c2552, c2550, c3345, c3974, c3026, c1947, c0605, c0040, c0749, c0041, c2995, c3464, c2679, c0389, c0390, c5353, c5348, c3448, c3828, c1151

Subsystem: L-citrulline biosynthesis